AGORA2 Lactobacillus paracasei CRF28: Thiamine metabolism
Organism: Lactobacillus paracasei CRF28
11 reactions and 20 genes.
Reactions are grouped by the subsystem they have in other AGORA2 strains.

1. tRNA uracil 4-sulfurtransferase (THII)
   Adenylyl-[ThiS protein] + S-sulfanylcysteine-[IscS protein] + Nicotinamide adenine dinucleotide phosphate - reduced <=> AMP + HS-[IscS protein] + Nicotinamide adenine dinucleotide phosphate + Thiocarboxy-[ThiS protein]  (cytoplasm)
   Genes: 1051654.3.1163_21.peg

2. thiazole phosphate synthesis (THZPSN)
   ATP + L-cysteine + 1-deoxy-D-xylulose 5-phosphate + L-tyrosine => 4-Hydroxy-benzyl alcohol + 4-Methyl-5-(2-phosphoethyl)-thiazole + L-alanine + AMP + Carbon dioxide + Water + proton + Diphosphate  (cytoplasm)
   Genes: unknown genes and (LCACRF28_RS08235 or WP_003570152.1 or WP_003570154.1 or WP_003565006.1 or WP_003584302.1)

3. thiamine-phosphate diphosphorylase (TMPPP), EC 2.5.1.3
   2-Methyl-4-amino-5-hydroxymethylpyrimidine diphosphate + 4-Methyl-5-(2-phosphoethyl)-thiazole + proton => Diphosphate + Thiamin monophosphate  (cytoplasm)
   Genes: LCACRF28_RS12390

4. thiamine-phosphate kinase (TMPK), EC 2.7.4.16
   ATP + Thiamin monophosphate => ADP + Thiamine diphosphate  (cytoplasm)
   Genes: LCACRF28_RS08985 or WP_003569800.1

5. Thiamine-phosphate diphosphorylase (TMPPP_1)
   2-Methyl-4-amino-5-hydroxymethylpyrimidine diphosphate + 4-Methyl-5-[2-(phosphonooxy)ethyl]-1,3-thiazole-2-carboxylate + 2 proton <=> Carbon dioxide + Diphosphate + Thiamin monophosphate  (cytoplasm)
   Genes: 1051654.3.205_5.peg

6. Thiamin Pyrophosphokinase (Ec 2.7.6.2) (TMDPK)
   ATP + Thiamin => AMP + proton + Thiamine diphosphate  (cytoplasm)
   Genes: LCACRF28_RS06705

7. thiamine kinase (TMK), EC 2.7.1.89
   ATP + Thiamin => ADP + proton + Thiamin monophosphate  (cytoplasm)
   Genes: WP_003568831.1

8. thiaminase (TMN), EC 3.5.99.2
   Water + Thiamin => 4-Amino-5-hydroxymethyl-2-methylpyrimidine + 4-Methyl-5-(2-hydroxyethyl)-thiazole + proton  (cytoplasm)
   Genes: LCACRF28_RS12405 or WP_003571992.1 or LCACRF28_RS00325

9. hydroxymethylpyrimidine kinase (ATP) (HMPK1), EC 2.7.1.49
   4-Amino-5-hydroxymethyl-2-methylpyrimidine + ATP => 4-Amino-2-methyl-5-phosphomethylpyrimidine + ADP + proton  (cytoplasm)
   Genes: LCACRF28_RS12385 or LCACRF28_RS10920

10. phosphomethylpyrimidine kinase (PMPK), EC 2.7.4.7
   4-Amino-2-methyl-5-phosphomethylpyrimidine + ATP => 2-Methyl-4-amino-5-hydroxymethylpyrimidine diphosphate + ADP  (cytoplasm)
   Genes: 1051654.3.582_18.peg

11. hydroxyethylthiazole kinase (HETZK), EC 2.7.1.50
   4-Methyl-5-(2-hydroxyethyl)-thiazole + ATP => 4-Methyl-5-(2-phosphoethyl)-thiazole + ADP + proton  (cytoplasm)
   Genes: WP_003583122.1 or LCACRF28_RS12395